837.83 (emmamglass/reconstructor): Carbon fixation in photosynthetic organisms
Organism: Porphyromonas gingivalis
3 reactions and 3 genes.
The model file names no subsystems; reactions are grouped by the subsystem or pathway that their identifiers have in BiGG, VMH, KEGG or MetaCyc, so a group may be only a fragment of its pathway.
Identifiers like pgi:PG_1748 are KEGG genes, often of other species, which seem to stand in for this genome's matching genes.

1. Transketolase, Putative (rxn31366_c), EC 2.2.1.1
   D-fructose-6-phosphate + Glyceraldehyde3-phosphate <=> D-Erythrose4-phosphate + D-Xylulose5-phosphate  (cytosol)
   Genes: pgi:PG_1748

2. Sedoheptulose 1,7-Bisphosphate D-Glyceraldehyde-3-Phosphate-Lyase (rxn31868_c), EC 4.1.2.-, 4.1.2.13
   Glycerone-phosphate + D-Erythrose4-phosphate <=> Sedoheptulose 1,7-bisphosphate  (cytosol)
   Genes: pgi:PG_1755

3. 3-phospho-D-glycerate carboxy-lyase (dimerizing) (rxn38286_c), EC 4.1.1.39
   H2O + CO2 + D-Ribulose 1,5-bisphosphate <=> 2 H+ + 2 3-Phosphoglycerate  (cytosol)
   Genes: pgi:PG_1515